One subsystem of output_orthofinder_from_CFT073 (PaulineGHG/aucomana), a genome-scale metabolic model of an organism or community that the file does not name: 3 reactions and 3 genes.

reaction | equation | compartment | EC | gene rule | PMID
4-deoxy-L-threo-5-hexosulose-uronate ketol-isomerase | 5-dehydro-4-deoxy-D-glucuronate <=> 3-deoxy-D-glycero-2,5-hexodiulosonate | cytosol | - | UTI89_C3246 | -
2-dehydro-3-deoxygluconokinase | 2-dehydro-3-deoxy-D-gluconate + ATP => H+ + 2-dehydro-3-deoxy-D-gluconate 6-phosphate + ADP | cytosol | - | UTI89_C4058 | -
KHG/KDPG aldolase | 2-dehydro-3-deoxy-D-gluconate 6-phosphate => pyruvate + D-glyceraldehyde 3-phosphate | cytosol | - | UTI89_C2053 | -

Genes: UTI89_C3246, UTI89_C4058, UTI89_C2053

Subsystem: 4-deoxy-L-threo-hex-4-enopyranuronate degradation